A KEGG organism pathway
Organism: Thermococcus sp. 4557 (Prokaryotes > Archaea > Methanobacteriota > Thermococcus)
Genes are placed on KEGG's reference pathway by orthology. The organism may not use every step.

Reaction sequence 1 (genes listed for only part of it):
1. Sulfate => Adenylyl sulfate. ATP + Sulfate <=> Diphosphate + Adenylyl sulfate (R00529, EC 2.7.7.4). Catalysed by sulfate adenylyltransferase: sat (GQS_06780).
2. Adenylyl sulfate => 3'-Phosphoadenylyl sulfate. ATP + Adenylyl sulfate <=> ADP + 3'-Phosphoadenylyl sulfate (R00509, EC 2.7.1.25). Catalysed by adenylylsulfate kinase: GQS_06795.
3. 3'-Phosphoadenylyl sulfate => Sulfite. Thioredoxin + 3'-Phosphoadenylyl sulfate <=> Thioredoxin disulfide + Sulfite + Adenosine 3',5'-bisphosphate (R02021, EC 1.8.4.8). Catalysed by phosphoadenosine phosphosulfate reductase: GQS_00175.
4. Sulfite => Hydrogen sulfide. Reaction R00858 or R00859. No gene is listed for this step.

Further reactions:
- Links Hydrogen sulfide and Sulfur. Hydrogen sulfide + NAD+ <=> Sulfur + NADH + H+ (R10419, EC 1.8.1.18). Catalysed by CoA-dependent NAD(P)H sulfur oxidoreductase: GQS_04305.
- Links Hydrogen sulfide and Sulfur. Hydrogen sulfide + NADP+ <=> Sulfur + NADPH + H+ (R10438, EC 1.8.1.18). Catalysed by CoA-dependent NAD(P)H sulfur oxidoreductase: GQS_04305.

Name of this pathway: Sulfur cycle - Thermococcus sp. 4557
KEGG pathway the01320
Class: Pathway map

Sulfur is one of the six most common chemical elements CHNOPS that constitute living organisms. This map shows a biogeochemical cycle of sulfur compounds and how different microorganisms are responsible for chemical transformations under different environments including atmospheric, hydrospheric and lithospheric environments. Details of chemical reactions and responsible enzymes are shown in map00920 for Sulfur metabolism. Here chemical transformations are represented by KEGG modules, including sulfur reduction from elemental sulfur to hydrogen sulfide by sulfur-reducing bacteria and archaea, sulfide oxidation from hydrogen sulfide to elemental sulfur by sulfur-oxidizing phototrophs, sulfur oxidataion from thiosulfate to sulfate by sulfur-oxidizing chemotrophs, dissimilatory sulfate reduction by sulfate-reducing bacteria and archaea, and assimilatory sulfate reduction by both prokaryotes and eukaryotes excluding animals.

Modules complete in this genome:
- Sulfur reduction, sulfur => sulfide (M00986)
